Aminobenzoate degradation in Roseburia inulinivorans (metagenomic species pangenome msp_0072)
Subsystem of Gut microbiome atlas model msp_0072, a genome-scale metabolic model of Roseburia inulinivorans (metagenomic species pangenome msp_0072). It holds 5 reactions.
The model file names no subsystems; reactions are grouped by the subsystem or pathway that their identifiers have in BiGG, VMH, KEGG or MetaCyc, so a group may be only a fragment of its pathway.

reaction | equation | compartment | EC | gene rule | PMID
rxn01034: Benzoyl phosphate phosphohydrolase | H2O + Benzoyl phosphate → Phosphate + 2 H+ + Benzoate | cytosol | 3.6.1.7 | - | -
rxn02166: 4-Nitrophenyl phosphate phosphohydrolase | H2O + 4-Nitrophenyl phosphate → Phosphate + H+ + PNP | cytosol | 3.1.3.1, 3.1.3.2, 3.1.3.41 | - | -
rxn03558: NADPH:p-benzoquinone oxidoreductase | NADPH + H+ + Chinone → NADP + Quinol | cytosol | 1.6.5.6, 1.6.5.2 | - | -
rxn03875: benzamide hydro-lyase | H2O + Cyanobenzene → Benzamide | cytosol | 4.2.1.84 | - | -
rxn07623: 3-hydroxy-5-oxohexanoyl-CoA:acetate CoA-transferase | Acetyl-CoA + 3-Hydroxy-5-oxohexanoate ⇌ Acetate + 3-Hydroxy-5-oxohexanoyl-CoA | cytosol | 2.8.3.8 | - | -